Path2Models BMID000000141928: Toluene degradation
Organism: Pelagibacter ubique (strain HTCC1062)
1 reaction and 1 gene.
The model assigns no subsystems; reactions are grouped by the KEGG pathway of their KEGG reaction, so a group may be only a fragment of its pathway. Arrows are two-way because the pipeline did not curate directions.

- H2O + 3-phenylphenol + NADP(+) <=> H(+) + dioxygen + NADPH + toluene in the intracellular. Toluene,NADPH:oxogen oxidoreductase (3-hydroxylating) (EC 1.14.13.-), encoded by tolQ [SAR11_0594].